AGORA2 Bacillus atrophaeus ATCC 9372 1: genome-scale metabolic model of Bacillus atrophaeus ATCC 9372 1 (version 2.01)
AGORA2 reconstructs the metabolism of human-associated microbes: drafts from KBase/ModelSEED refined with the DEMETER pipeline (Heinken et al. 2023, PMID 36658342).

The model has 1950 reactions, 1778 metabolites and 1607 genes. Metabolites by compartment: cytosol 1598, extracellular space 180.

Subsystems (reactions, genes):
- Glycerophospholipid metabolism: 198, 78
- Exchange/demand reaction: 198, 131
- Transport, extracellular: 194, 204
- Fatty acid synthesis: 145, 30
- Cell wall biosynthesis: 78, 55
- Nucleotide interconversion: 71, 67
- Valine, leucine, and isoleucine metabolism: 48, 59
- Arginine and proline metabolism: 40, 54
- Xenobiotics metabolism: 35, 34
- Methionine and cysteine metabolism: 34, 54
- Glycolysis/gluconeogenesis: 34, 66
- Folate metabolism: 28, 37
- Pentose phosphate pathway: 28, 40
- Glycine, serine, alanine, and threonine metabolism: 26, 35
- Reactions with no subsystem: 26, 47
- Pentose and glucuronate interconversions: 24, 47
- Starch and sucrose metabolism: 24, 19
- Pyruvate metabolism: 22, 41
- Fructose and mannose metabolism: 21, 39
- Pyrimidine synthesis: 21, 17
- Flavonoid, isoflavonoid, and polyphenol metabolism: 20, 14
- Terpenoid backbone biosynthesis: 20, 19
- Pyrimidine catabolism: 19, 20
- Citric acid cycle: 19, 27
- Peptide metabolism: 19, 6
- Miscellaneous: 18, 40
- Thiamine metabolism: 18, 33
- Ubiquinone and other terpenoid-quinone biosynthesis: 18, 12
- Histidine metabolism: 18, 30
- NAD metabolism: 17, 22
- Butanoate metabolism: 15, 27
- Purine catabolism: 15, 22
- Glutamate metabolism: 15, 25
- Fatty acid oxidation: 15, 26
- Aminosugar metabolism: 15, 29
- Propanoate metabolism: 14, 32
- Tryptophan metabolism: 14, 30
- Alanine and aspartate metabolism: 14, 23
- Phenylalanine metabolism: 14, 28
- Lysine metabolism: 13, 22
- Vitamin B12 metabolism: 13, 11
- CoA synthesis: 12, 13
- Glyoxylate and dicarboxylate metabolism: 12, 23
- Purine synthesis: 12, 16
- Vitamin B2 metabolism: 12, 17
- Inositol phosphate metabolism: 11, 12
- Glutathione metabolism: 10, 15
- Urea cycle: 10, 13
- Biotin metabolism: 10, 14
- Heme synthesis: 10, 15
- Beta-alanine metabolism: 9, 21
- Sulfur metabolism: 9, 25
- Galactose metabolism: 9, 18
- Vitamin B6 metabolism: 8, 13
- Plant polysaccharide degradation: 8, 10
- N-glycan degradation: 8, 9
- Tyrosine metabolism: 7, 26
- Drug metabolism: 7, 7
- Nucleotide sugar metabolism: 7, 17
- Benzoate degradation: 6, 6
- Methane metabolism: 6, 8
- Sphingolipid metabolism: 6, 5
- Unassigned: 6, 6
- Ascorbate and aldarate metabolism: 5, 10
- Cholesterol metabolism: 5, 10
- Squalene and cholesterol synthesis: 5, 6
- O-glycan degradation: 5, 2
- Aminobenzoate degradation: 4, 9
- Nucleotide salvage pathway: 4, 6
- Phenylpropanoid biosynthesis: 4, 2
- Bile acid metabolism: 4, 15
- Vitamin A metabolism: 4, 8
- Selenoamino acid metabolism: 4, 14
- Nitrogen metabolism: 4, 3
- Zeatin biosynthesis: 3, 3
- Fluorobenzoate degradation: 3, 1
- Steroid metabolism: 3, 4
- Dioxin degradation: 3, 1
- Tetrahydrobiopterin metabolism: 3, 6
- Others: 3, 5
- Geraniol degradation: 3, 6
- Lipopolysaccharide biosynthesis: 3, 5
- Fatty acid biosynthesis: 3, 2
- ROS detoxification: 3, 12
- D-Arginine and D-ornithine metabolism: 2, 1
- Toluene degradation: 2, 3
- Carbon fixation pathways in prokaryotes: 2, 10
- Tropane, piperidine and pyridine alkaloid biosynthesis: 2, 2
- Atrazine degradation: 2, 4
- Oxidative phosphorylation: 2, 6
- tRNA Charging: 2, 3
- Biosynthesis of siderophore group nonribosomal peptides: 2, 7
- Taurine and hypotaurine metabolism: 2, 3
- Histone phosphorylation: 2, 4
- Limonene and pinene degradation: 2, 2
- Naphthalene degradation: 2, 4
- Bile acid synthesis: 2, 8
- Indole alkaloid biosynthesis: 1, 1
- C5-branched dibasic acid metabolism: 1, 1
- Nicotine degradation: 1, 1
- Heparan sulfate degradation: 1, 1
- Glycosphingolipid metabolism: 1, 2
- Arachidonic acid metabolism: 1, 1
- Primary amine metabolism: 1, 1
- Cyanoamino acid metabolism: 1, 4
- Porphyrin and chlorophyll metabolism: 1, 5
- Lipoate metabolism: 1, 1
- Carbon fixation in photosynthetic organisms: 1, 2
- Isoquinoline alkaloid biosynthesis: 1, 1
- CoA catabolism: 1, 1